A KEGG organism pathway
Organism: Pseudomonas brassicacearum DF41 (Prokaryotes > Bacteria > other Gammaproteobacteria > Pseudomonas)
The steps and any description are KEGG's general ones. This genome's genes are matched to them by orthology.

## Reaction sequence 1
(1) D-Ribulose 5-phosphate <=> D-Arabinose 5-phosphate. D-Arabinose 5-phosphate <=> D-Ribulose 5-phosphate (R01530, EC 5.3.1.13). Catalysed by arabinose-5-phosphate isomerase: CD58_04630.
(2) D-Arabinose 5-phosphate => 3-Deoxy-D-manno-octulosonate 8-phosphate. 3-Deoxy-D-manno-octulosonate 8-phosphate + Orthophosphate <=> Phosphoenolpyruvate + D-Arabinose 5-phosphate + H2O (R03254, EC 2.5.1.55). Catalysed by 2-dehydro-3-deoxyphosphooctonate aldolase (KDO 8-P synthase): CD58_06150.
(3) 3-Deoxy-D-manno-octulosonate 8-phosphate => 3-Deoxy-D-manno-octulosonate. 3-Deoxy-D-manno-octulosonate 8-phosphate + H2O <=> 3-Deoxy-D-manno-octulosonate + Orthophosphate (R03350, EC 3.1.3.45). Catalysed by 3-deoxy-D-manno-octulosonate 8-phosphate phosphatase (KDO 8-P phosphatase): CD58_04625.
(4) 3-Deoxy-D-manno-octulosonate => CMP-3-deoxy-D-manno-octulosonate. CTP + 3-Deoxy-D-manno-octulosonate <=> Diphosphate + CMP-3-deoxy-D-manno-octulosonate (R03351, EC 2.7.7.38). Catalysed by 3-deoxy-manno-octulosonate cytidylyltransferase (CMP-KDO synthetase): CD58_21465.

## Reaction sequence 2
(1) D-Glucose 1-phosphate => dTDP-glucose. dTTP + D-Glucose 1-phosphate <=> Diphosphate + dTDP-glucose (R02328, EC 2.7.7.24). Catalysed by glucose-1-phosphate thymidylyltransferase: CD58_01445.
(2) dTDP-glucose => dTDP-4-oxo-6-deoxy-D-glucose. dTDP-glucose <=> dTDP-4-oxo-6-deoxy-D-glucose + H2O (R06513, EC 4.2.1.46). Catalysed by dTDP-glucose 4,6-dehydratase: CD58_01450.
(3) dTDP-4-oxo-6-deoxy-D-glucose <=> dTDP-4-dehydro-beta-L-rhamnose (R06514, EC 5.1.3.13). Catalysed by dTDP-4-dehydrorhamnose 3,5-epimerase: CD58_01440, CD58_08155.
(4) dTDP-4-dehydro-beta-L-rhamnose => dTDP-L-rhamnose. dTDP-L-rhamnose + NADP+ <=> dTDP-4-dehydro-beta-L-rhamnose + NADPH + H+ (R02777, EC 1.1.1.133). Catalysed by dTDP-4-dehydrorhamnose reductase: CD58_01435, CD58_26460.

## Reaction sequence 3
(1) UDP-N-acetyl-alpha-D-glucosamine <=> UDP-N-acetyl-D-mannosamine (R00420, EC 5.1.3.14). Catalysed by UDP-N-acetylglucosamine 2-epimerase (non-hydrolysing): CD58_08705, CD58_13885.
(2) UDP-N-acetyl-D-mannosamine => UDP-N-acetyl-D-mannosaminouronate. UDP-N-acetyl-D-mannosamine + 2 NAD+ + H2O <=> UDP-N-acetyl-D-mannosaminouronate + 2 NADH + 2 H+ (R03317, EC 1.1.1.336). Catalysed by UDP-N-acetyl-D-mannosaminuronic acid dehydrogenase: CD58_08710.

## Reaction sequence 4 (genes listed for only part of it)
(1) Sedoheptulose 7-phosphate <=> D-glycero-beta-D-manno-Heptose 7-phosphate (R05645, EC 5.3.1.28). Catalysed by D-sedoheptulose 7-phosphate isomerase: CD58_24530.
(2) D-glycero-beta-D-manno-Heptose 7-phosphate => D-glycero-beta-D-manno-Heptose 1,7-bisphosphate. ATP + D-glycero-beta-D-manno-Heptose 7-phosphate <=> ADP + D-glycero-beta-D-manno-Heptose 1,7-bisphosphate (R05646, EC 2.7.1.167). Catalysed by D-beta-D-heptose 7-phosphate kinase / D-beta-D-heptose 1-phosphate adenosyltransferase: CD58_02610.
(3) D-glycero-beta-D-manno-Heptose 1,7-bisphosphate => D-glycero-beta-D-manno-Heptose 1-phosphate. D-glycero-beta-D-manno-Heptose 1,7-bisphosphate + H2O <=> D-glycero-beta-D-manno-Heptose 1-phosphate + Orthophosphate (R05647, EC 3.1.3.82). Catalysed by D-glycero-D-manno-heptose 1,7-bisphosphate phosphatase: CD58_00045.
(4) D-glycero-beta-D-manno-Heptose 1-phosphate => ADP-D-glycero-beta-D-manno-heptose. ATP + D-glycero-beta-D-manno-Heptose 1-phosphate <=> Diphosphate + ADP-D-glycero-beta-D-manno-heptose (R05644, EC 2.7.7.70). Catalysed by D-beta-D-heptose 7-phosphate kinase / D-beta-D-heptose 1-phosphate adenosyltransferase: CD58_02610.
(5) ADP-D-glycero-beta-D-manno-heptose => ADP-L-glycero-beta-D-manno-heptose. Reaction R05176. No gene is listed for this step.

## Reaction sequence 5 (genes listed for only part of it)
(1) D-Glucose 1-phosphate <=> CDP-glucose. CTP + D-Glucose 1-phosphate <=> Diphosphate + CDP-glucose (R00956, EC 2.7.7.33). Catalysed by glucose-1-phosphate cytidylyltransferase: CD58_08145.
(2) CDP-glucose => CDP-4-dehydro-6-deoxy-D-glucose. CDP-glucose <=> CDP-4-dehydro-6-deoxy-D-glucose + H2O (R02426, EC 4.2.1.45). Catalysed by CDP-glucose 4,6-dehydratase: CD58_08150.
(3) CDP-4-dehydro-6-deoxy-D-glucose => CDP-4-dehydro-3,6-dideoxy-D-glucose. CDP-4-dehydro-3,6-dideoxy-D-glucose + NAD+ + H2O <=> CDP-4-dehydro-6-deoxy-D-glucose + NADH + H+ (R03391, EC 1.17.1.1). Catalysed by CDP-4-dehydro-6-deoxyglucose reductase, E3: CD58_28440. Alternatively: CDP-4-dehydro-3,6-dideoxy-D-glucose + NADP+ + H2O <=> CDP-4-dehydro-6-deoxy-D-glucose + NADPH + H+ (R03392, EC 1.17.1.1). Catalysed by CDP-4-dehydro-6-deoxyglucose reductase, E3: CD58_28440.
(4) CDP-4-dehydro-3,6-dideoxy-D-glucose => CDP-abequose. Reaction R08711. No gene is listed for this step.

## Reaction sequence 6 (genes listed for only part of it)
(1) Sedoheptulose 7-phosphate <=> D-glycero-alpha-D-manno-Heptose 7-phosphate (R09769, EC 5.3.1.28). Catalysed by D-sedoheptulose 7-phosphate isomerase: CD58_24530.
(2) D-glycero-alpha-D-manno-Heptose 7-phosphate => D-glycero-alpha-D-manno-Heptose 1,7-bisphosphate. Reaction R09770. No gene is listed for this step.
(3) D-glycero-alpha-D-manno-Heptose 1,7-bisphosphate => D-glycero-alpha-D-manno-Heptose 1-phosphate. D-glycero-alpha-D-manno-Heptose 1,7-bisphosphate + H2O <=> D-glycero-alpha-D-manno-Heptose 1-phosphate + Orthophosphate (R09771, EC 3.1.3.83). Catalysed by D-glycero-D-manno-heptose 1,7-bisphosphate phosphatase: CD58_00045.
(4) D-glycero-alpha-D-manno-Heptose 1-phosphate => GDP-D-glycero-alpha-D-manno-heptose. Reaction R09772. No gene is listed for this step.

## Further reactions
- UDP-N-acetyl-alpha-D-glucosamine => UDP-2-acetamido-2,6-dideoxy-beta-L-arabino-hexos-4-ulose. UDP-N-acetyl-alpha-D-glucosamine <=> UDP-2-acetamido-2,6-dideoxy-beta-L-arabino-hexos-4-ulose + H2O (R09697, EC 4.2.1.115). Catalysed by UDP-N-acetylglucosamine 4,6-dehydratase: CD58_08715.
- UDP-N-acetyl-alpha-D-glucosamine => UDP-2-acetamido-4-dehydro-2,6-dideoxyglucose. UDP-N-acetyl-alpha-D-glucosamine <=> UDP-2-acetamido-4-dehydro-2,6-dideoxyglucose + H2O (R10266, EC 4.2.1.135). Catalysed by UDP-N-acetylglucosamine 4,6-dehydratase: CD58_08695.
- UDP-glucose => UDP-glucuronate. UDP-glucose + H2O + 2 NAD+ <=> UDP-glucuronate + 2 NADH + 2 H+ (R00286, EC 1.1.1.22). Catalysed by UDPglucose 6-dehydrogenase: CD58_10460, CD58_14615.
- Pseudaminic acid => CMP-pseudaminic acid. Pseudaminic acid + CTP <=> CMP-pseudaminic acid + Diphosphate (R09843, EC 2.7.7.81). Catalysed by pseudaminic acid cytidylyltransferase: CD58_08190, CD58_08725.
- D-Mannose 1-phosphate <=> GDP-mannose. GTP + D-Mannose 1-phosphate <=> Diphosphate + GDP-mannose (R00885, EC 2.7.7.13). Catalysed by mannose-1-phosphate guanylyltransferase / mannose-6-phosphate isomerase: cpsB (CD58_24360).
- D-Glucose 1-phosphate <=> UDP-glucose. UTP + D-Glucose 1-phosphate <=> Diphosphate + UDP-glucose (R00289, EC 2.7.7.9). Catalysed by UTP--glucose-1-phosphate uridylyltransferase: CD58_11965.
- N-Acetyl-alpha-D-glucosamine 1-phosphate => UDP-N-acetyl-alpha-D-glucosamine. UTP + N-Acetyl-alpha-D-glucosamine 1-phosphate <=> Diphosphate + UDP-N-acetyl-alpha-D-glucosamine (R00416, EC 2.7.7.23). Catalysed by bifunctional UDP-N-acetylglucosamine pyrophosphorylase / glucosamine-1-phosphate N-acetyltransferase: glmU (CD58_29735).

## Compounds on the reference map, across all species
UDP-glucose; UDP-N-acetyl-alpha-D-glucosamine; GDP-mannose; D-Glucose 1-phosphate; CMP-N-acetylneuraminate; UDP-glucuronate; D-Ribulose 5-phosphate; UDP-N-acetyl-D-galactosamine; N-Acetylneuraminate; D-Mannose 6-phosphate; GDP-L-fucose; CDP-glucose; D-Mannose 1-phosphate; N-Acetyl-D-mannosamine; dTDP-4-dehydro-beta-L-rhamnose; dTDP-glucose; Ferricytochrome b5; Ferrocytochrome b5; D-Arabinose 5-phosphate; UDP-N-acetyl-D-mannosamine; 3-Deoxy-D-manno-octulosonate; CDP-4-dehydro-6-deoxy-D-glucose; GDP-4-dehydro-6-deoxy-D-mannose; CDP-abequose; UDP-L-rhamnose; UDP-L-iduronate; GDP-6-deoxy-D-talose; GDP-6-deoxy-D-mannose; dTDP-6-deoxy-beta-L-talose; dTDP-L-rhamnose; N-Glycoloyl-neuraminate; CDP-3,6-dideoxy-D-glucose; CDP-3,6-dideoxy-D-mannose; CMP-N-glycoloylneuraminate; UDP-4-dehydro-6-deoxy-D-glucose; CMP-3-deoxy-D-manno-octulosonate; N-Acetyl-D-mannosamine 6-phosphate; dTDP-4-amino-4,6-dideoxy-D-glucose; CDP-4-dehydro-3,6-dideoxy-D-glucose; dTDP-4-amino-4,6-dideoxy-D-galactose; 3-Deoxy-D-manno-octulosonate 8-phosphate; N-Acetyl-alpha-D-glucosamine 1-phosphate; UDP-N-acetyl-2-amino-2-deoxy-D-glucuronate; UDP-2-acetamido-4-dehydro-2,6-dideoxyglucose; UDP-2-acetamido-4-amino-2,4,6-trideoxy-alpha-D-glucose; Sedoheptulose 7-phosphate; dTDP-4-acetamido-4,6-dideoxy-D-glucose; UDP-N-acetyl-D-mannosaminouronate; N-Acetylneuraminate 9-phosphate; ADP-D-glycero-beta-D-manno-heptose; ADP-L-glycero-beta-D-manno-heptose; dTDP-D-fucose; D-glycero-beta-D-manno-Heptose 7-phosphate; D-glycero-beta-D-manno-Heptose 1-phosphate; D-glycero-beta-D-manno-Heptose 1,7-bisphosphate; dTDP-4-oxo-6-deoxy-D-glucose; dTDP-3-oxo-6-deoxy-D-glucose; dTDP-3-amino-3,6-dideoxy-D-glucose; UDP-N-acetyl-D-galactosaminuronic acid; UDP-L-Ara4N; UDP-L-Ara4FN; UDP-L-Ara4O; Undecaprenyl phosphate alpha-L-Ara4FN; Undecaprenyl phosphate alpha-L-Ara4N; CDP-4-dehydro-3,6-dideoxy-D-glucose epimer; CDP-ascarylose; UDP-4-keto-rhamnose; UDP-2,3-diacetamido-2,3-dideoxy-alpha-D-glucuronate; UDP-2,3-diacetamido-2,3-dideoxy-alpha-D-mannuronate; UDP-2-acetamido-2,6-dideoxy-beta-L-arabino-hexos-4-ulose; D-glycero-alpha-D-manno-Heptose 7-phosphate; D-glycero-alpha-D-manno-Heptose 1,7-bisphosphate; D-glycero-alpha-D-manno-Heptose 1-phosphate; GDP-D-glycero-alpha-D-manno-heptose; dTDP-3-amino-3,6-dideoxy-alpha-D-galactopyranose; dTDP-3-dehydro-6-deoxy-alpha-D-galactopyranose; UDP-4-amino-4,6-dideoxy-N-acetyl-beta-L-altrosamine; UDP-2,4-bis(acetamido)-2,4,6-trideoxy-beta-L-altropyranose; 2,4-Bis(acetamido)-2,4,6-trideoxy-beta-L-altropyranose; Pseudaminic acid; CMP-pseudaminic acid; dTDP-3-acetamido-3,6-dideoxy-alpha-D-galactopyranose; UDP-N,N'-diacetylbacillosamine; UDP-2-acetamido-3-amino-2,3-dideoxy-alpha-D-glucuronate; UDP-2-acetamido-2-deoxy-alpha-D-ribo-hex-3-uluronate; dTDP-4-acetamido-4,6-dideoxy-alpha-D-galactose; N,N'-Diacetyllegionaminate; CMP-N,N'-diacetyllegionaminate; 2,4-Diacetamido-2,4,6-trideoxy-D-mannopyranose; GDP-4-dehydro-3,6-dideoxy-alpha-D-mannose; GDP-beta-L-colitose; GDP-4-amino-4,6-dideoxy-alpha-D-mannose; GDP-4-acetamido-4,6-dideoxy-alpha-D-mannose; dTDP-alpha-D-fucofuranose; UDP-2-acetamido-2,6-dideoxy-beta-L-talose; UDP-2-acetamido-2,6-dideoxy-beta-L-lyxo-4-hexulose; UDP-N-acetyl-beta-L-fucosamine; 3-Deoxy-D-glycero-D-galacto-non-2-ulopyranosonate; 3-Deoxy-D-glycero-D-galacto-non-2-ulopyranosonate 9-phosphate; CMP-3-deoxy-D-glycero-D-galacto-non-2-ulopyranosonate; UDP-2-acetamido-2-deoxy-alpha-D-galacturonamide; UDP-2,3-dideoxy-2-acetamido-3-acetamidino-alpha-D-mannuronic acid; UDP-2-acetamido-4-(D-alanylamino)-2,4,6-trideoxy-alpha-D-glucopyranose; UDP-2-acetamido-4-(D-alanylamino)-2,4,6-trideoxy-alpha-D-mannopyranose; 2-Acetamido-4-(D-alanylamino)-2,4,6-trideoxy-D-mannopyranose; 5-N-Acetyl-7-N-(D-alanyl)-legionaminic acid; CMP-5-N-acetyl-7-N-(D-alanyl)-legionaminic acid; UDP-2,4-diacetamido-2,4,6-trideoxy-beta-L-idose; UDP-2,4-diacetamido-2,4,6-trideoxy-beta-L-gulose; 2,4-Diacetamido-2,4,6-trideoxy-beta-L-gulose; 5,7-Diacetamido-3,5,7,9-tetradeoxy-L-glycero-D-galacto-non-2-ulosonic acid; CMP-5,7-diacetamido-3,5,7,9-tetradeoxy-L-glycero-D-galacto-non-2-ulosonic acid; dTDP-3-acetamido-3,6-dideoxy-alpha-D-glucose; UDP-2-acetamido-2,6-dideoxy-alpha-D-galactose; UDP-2-acetamido-2,6-dideoxy-alpha-D-glucose; UDP-2,6-dideoxy-2-acetamidino-beta-L-galactose; UDP-4-amino-4,6-dideoxy-N-acetyl-beta-L-idosamine; GDP-N-formyl-alpha-D-perosamine; UDP-2-acetamido-4-amino-2,4,6-trideoxy-D-galactose; UDP-2-acetamido-2-deoxy-L-altruronic acid; UDP-N-acetyl-alpha-D-xylosamine; UDP-yelosamine

This pathway is O-Antigen nucleotide sugar biosynthesis - Pseudomonas brassicacearum DF41.
KEGG pathway pbc00541
Class: Metabolism > Glycan biosynthesis and metabolism

## Modules complete in this genome
- CMP-KDO biosynthesis, ribulose-5P => CMP-KDO (M00063)
- dTDP-L-Rha biosynthesis, Glc-1P => dTDP-L-Rha (M00793)
- UDP-ManNAcA biosynthesis, UDP-GlcNAc => UDP-ManNAcA (M01014)

## Related pathways
- Pentose phosphate pathway; Fructose and mannose metabolism; Amino sugar and nucleotide sugar metabolism; Lipopolysaccharide biosynthesis
